Pyruvate metabolism in Sulfurihydrogenibium azorense (strain Az-Fu1 / DSM 15241 / OCM 825)
Subsystem of Path2Models BMID000000140214, a genome-scale metabolic model of Sulfurihydrogenibium azorense (strain Az-Fu1 / DSM 15241 / OCM 825). It holds 32 reactions and 51 genes.
The model assigns no subsystems; reactions are grouped by the KEGG pathway of their KEGG reaction, so a group may be only a fragment of its pathway. Arrows are two-way because the pipeline did not curate directions.

1. Acetyl-CoA:carbon-dioxide ligase (ADP-forming), EC 6.4.1.2
   H(+) + malonyl-CoA(5-) + ADP + phosphate <=> acetyl-CoA(4-) + ATP + bicarbonate  (intracellular)
   Genes: SULAZ_0300 or SULAZ_0421 or SULAZ_0507 or SULAZ_1074

2. Pyruvate:carbon-dioxide ligase (ADP-forming), EC 6.4.1.1
   pyruvate + ATP + bicarbonate <=> H(+) + oxaloacetate + ADP + phosphate  (intracellular)
   Genes: SULAZ_0523 or SULAZ_0524 or SULAZ_0887 or SULAZ_1496 or MetaCyc_GHRE_521_MONOMER or MetaCyc_GHRE_1493_MONOMER

3. (S)-malate:NAD+ oxidoreductase, EC 1.1.1.299, 1.1.1.37, 1.1.1.38
   H(+) + NADH(2-) + oxaloacetate <=> NAD(+) + (S)-malate  (intracellular)
   Genes: SULAZ_0634 or MetaCyc_GHRE_632_MONOMER

4. (S)-malate hydro-lyase (fumarate-forming), EC 4.2.1.2
   H2O + fumarate(2-) <=> (S)-malate  (intracellular)
   Genes: SULAZ_0635 or SULAZ_0637 or MetaCyc_GHRE_635_MONOMER

5. (S)-malate:NADP+ oxidoreductase, EC 1.1.1.299, 1.1.1.82
   H(+) + oxaloacetate + NADPH <=> NADP(+) + (S)-malate  (intracellular)
   Genes: SULAZ_0634

6. acetyl-CoA:glyoxylate C-acetyltransferase (thioester-hydrolysing, carboxymethyl-forming), EC 2.3.3.9, 4.1.3.2
   H2O + acetyl-CoA(4-) + glyoxylate <=> H(+) + CoA + (S)-malate  (intracellular)

7. (S)-Malate:NADP+ oxidoreductase(oxaloacetate-decarboxylating), EC 1.1.1.38, 1.1.1.39, 1.1.1.40, 4.1.1.3
   CO(2) + pyruvate + NADPH <=> NADP(+) + (S)-malate  (intracellular)

8. (S)-malate:NAD+ oxidoreductase (decarboxylating), EC 1.1.1.38, 1.1.1.39, 1.1.1.40, 4.1.1.3
   NAD(+) + (S)-malate <=> NADH(2-) + CO(2) + pyruvate  (intracellular)

9. pyruvate:thiamin diphosphate acetaldehydetransferase (decarboxylating), EC 1.2.4.1, 2.2.1.6, 4.1.1.1
   H(+) + H(+) + pyruvate + Thiamine diphosphate <=> CO(2) + 2-Hydroxyethyl-ThPP  (intracellular)
   Genes: SULAZ_1513 or SULAZ_1514 or SULAZ_0083 or SULAZ_0084 or SULAZ_0247 or SULAZ_1516 or SULAZ_0642 or SULAZ_0643 or SULAZ_0644 or SULAZ_0645 or SULAZ_0655 or SULAZ_0656 or SULAZ_0657 or MetaCyc_GHRE_1511_MONOMER

10. R03270, EC 1.2.4.1
   H(+) + [Dihydrolipoyllysine-residue acetyltransferase] S-acetyldihydrolipoyllysine + Thiamine diphosphate <=> 2-Hydroxyethyl-ThPP + Enzyme N6-(lipoyl)lysine  (intracellular)
   Genes: SULAZ_1513 or SULAZ_1514 or SULAZ_0247 or SULAZ_1516 or SULAZ_0642 or SULAZ_0643 or SULAZ_0644 or SULAZ_0645 or SULAZ_0655 or SULAZ_0656 or SULAZ_0657

11. enzyme N6-(dihydrolipoyl)lysine:NAD+ oxidoreductase, EC 1.8.1.4
   H(+) + NADH(2-) + Enzyme N6-(lipoyl)lysine <=> dihydrolipoylprotein + NAD(+)  (intracellular)
   Genes: SULAZ_0247 or SULAZ_1513 or SULAZ_1514 or SULAZ_1516 or SULAZ_0642 or SULAZ_0643 or SULAZ_0644 or SULAZ_0645 or SULAZ_0655 or SULAZ_0656 or SULAZ_0657

12. acetyl-CoA:enzyme N6-(dihydrolipoyl)lysine S-acetyltransferase, EC 2.3.1.12
   dihydrolipoylprotein + acetyl-CoA(4-) <=> CoA + [Dihydrolipoyllysine-residue acetyltransferase] S-acetyldihydrolipoyllysine  (intracellular)
   Genes: SULAZ_1516 or SULAZ_0247 or SULAZ_1513 or SULAZ_1514 or SULAZ_0642 or SULAZ_0643 or SULAZ_0644 or SULAZ_0645 or SULAZ_0655 or SULAZ_0656 or SULAZ_0657

13. (R)-Lactate:NAD+ oxidoreductase, EC 1.1.1.28
   H(+) + NADH(2-) + pyruvate <=> (R)-lactate + NAD(+)  (intracellular)
   Genes: SULAZ_1655 or MetaCyc_GHRE_1653_MONOMER

14. (S)-lactaldehyde:NAD+ oxidoreductase, EC 1.2.1.-, 1.2.1.21, 1.2.1.22
   H2O + (S)-lactaldehyde + NAD(+) <=> 2 H(+) + NADH(2-) + (S)-lactate  (intracellular)

15. (S)-Lactate:NAD+ oxidoreductase, EC 1.1.1.27
   H(+) + NADH(2-) + pyruvate <=> (S)-lactate + NAD(+)  (intracellular)
   Genes: MetaCyc_GHRE_632_MONOMER

16. Acetaldehyde:NAD+ oxidoreductase, EC 1.17.1.4, 1.2.1.18, 1.2.1.19, 1.2.1.21, 1.2.1.22, 1.2.1.24, 1.2.1.28, 1.2.1.3, 1.2.1.31, 1.2.1.32, 1.2.1.36, 1.2.1.39, 1.2.1.41, 1.2.1.46, 1.2.1.47, 1.2.1.48, 1.2.1.5, 1.2.1.69, 1.2.1.8, 1.5.1.12
   H2O + acetaldehyde + NAD(+) <=> 2 H(+) + NADH(2-) + acetate  (intracellular)
   Genes: MetaCyc_GHRE_1262_MONOMER

17. ATP:acetate adenylyltransferase, EC 6.2.1.1
   H(+) + acetate + ATP <=> diphosphate(3-) + acetyl AMP  (intracellular)
   Genes: SULAZ_1440 or SULAZ_1536

18. acetyl adenylate:CoA acetyltransferase, EC 6.2.1.1
   H(+) + AMP + acetyl-CoA(4-) <=> CoA + acetyl AMP  (intracellular)
   Genes: SULAZ_1440 or SULAZ_1536

19. Acetyl phosphate phosphohydrolase, EC 3.6.1.7
   H2O + acetyl phosphate(2-) <=> H(+) + acetate + phosphate  (intracellular)
   Genes: SULAZ_1076

20. Acetate:CoA ligase (ADP-forming), EC 6.2.1.13
   CoA + acetate + ATP <=> acetyl-CoA(4-) + ADP + phosphate  (intracellular)
   Genes: SULAZ_1440 or SULAZ_1536 or MetaCyc_GHRE_667_MONOMER

21. pyruvate:ferredoxin 2-oxidoreductase (CoA-acetylating), EC 1.2.7.-, 1.2.7.1
   H(+) + CO(2) + reduced ferredoxin + acetyl-CoA(4-) <=> CoA + oxidized ferredoxin + pyruvate  (intracellular)
   Genes: SULAZ_0642 or SULAZ_0643 or SULAZ_0644 or SULAZ_0645 or SULAZ_0655 or SULAZ_0656 or SULAZ_0657 or SULAZ_0247 or SULAZ_1513 or SULAZ_1514 or SULAZ_1516 or MetaCyc_GHRE_652_MONOMER or MetaCyc_GHRE_653_MONOMER or MetaCyc_GHRE_654_MONOMER or MetaCyc_GHRE_655_MONOMER

22. ATP:pyruvate,water phosphotransferase, EC 2.7.9.2
   H2O + pyruvate + ATP <=> 2 H(+) + AMP + phosphoenolpyruvate + phosphate  (intracellular)
   Genes: SULAZ_0672 or MetaCyc_GHRE_670_MONOMER

23. ATP:pyruvate 2-O-phosphotransferase, EC 2.7.1.40
   pyruvate + ATP <=> H(+) + ADP + phosphoenolpyruvate  (intracellular)
   Genes: SULAZ_1505 or SULAZ_0672

24. NTP:pyruvate O2-phosphotransferase, EC 2.7.1.40
   pyruvate + ribonucleoside triphosphate <=> ribonucleoside diphosphate + phosphoenolpyruvate  (intracellular)
   Genes: SULAZ_0672

25. ATP:oxaloacetate carboxy-lyase (transphosphorylating;phosphoenolpyruvate-forming), EC 4.1.1.49
   CO(2) + ADP + phosphoenolpyruvate <=> ATP + oxaloacetate  (intracellular)

26. oxaloacetate carboxy-lyase (pyruvate-forming), EC 1.1.1.38, 1.1.1.40, 4.1.1.-, 4.1.1.3
   H(+) + oxaloacetate <=> CO(2) + pyruvate  (intracellular)
   Genes: SULAZ_0523 or SULAZ_0524 or SULAZ_0887 or SULAZ_1496 or MetaCyc_GHRE_885_MONOMER

27. Acetyl-CoA:formate C-acetyltransferase, EC 1.97.1.4, 2.3.1.54
   CoA + pyruvate <=> acetyl-CoA(4-) + formate  (intracellular)
   Genes: SULAZ_0247 or SULAZ_0642 or SULAZ_0643 or SULAZ_0644 or SULAZ_0645 or SULAZ_0655 or SULAZ_0656 or SULAZ_0657 or SULAZ_1513 or SULAZ_1514 or SULAZ_1516

28. acetyl-CoA:3-methyl-2-oxobutanoate C-acetyltransferase (thioester-hydrolysing, carboxymethyl-forming), EC 2.3.3.13, 4.1.3.12
   H2O + acetyl-CoA(4-) + 3-methyl-2-oxobutanoate <=> H(+) + CoA + (2S)-2-isopropylmalate(2-)  (intracellular)
   Genes: SULAZ_0770 or SULAZ_1488 or MetaCyc_GHRE_768_MONOMER

29. acetyl-CoA:phosphate acetyltransferase, EC 2.3.1.8
   CoA + acetyl phosphate(2-) <=> acetyl-CoA(4-) + phosphate  (intracellular)

30. acetaldehyde:NAD+ oxidoreductase (CoA-acetylating), EC 1.2.1.10
   H(+) + NADH(2-) + acetyl-CoA(4-) <=> CoA + acetaldehyde + NAD(+)  (intracellular)
   Genes: MetaCyc_GHRE_1262_MONOMER

31. ATP:acetate phosphotransferase, EC 2.7.2.1, 2.7.2.15
   acetyl phosphate(2-) + ADP <=> acetate + ATP  (intracellular)
   Genes: MetaCyc_GHRE_1474_MONOMER

32. Succinate:ubiquinone oxidoreductase, EC 1.3.5.1
   succinate(2-) + Ubiquinone <=> Ubiquinol + fumarate(2-)  (intracellular)
   Genes: SULAZ_0124 or SULAZ_0178 or SULAZ_0630